One subsystem of Generated by homology with MetaCyc database (JunGeng/Microbiota-D3), a genome-scale metabolic model of Blautia obeum ATCC 29174: 4 reactions and 5 genes.

reaction | equation | compartment | EC | gene rule | PMID
carbamoyl phosphate synthase;carbamoyl-phosphate synthetase;carbamoyl phosphate synthetase;glutamine-dependent carbamoyl-phosphate synthase;carbamoyl-phosphate synthase (glutamine-hydrolysing) | 2 ATP + L-glutamine + hydrogencarbonate + H2O -> 2 ADP + carbamoyl phosphate + L-glutamate + 2 H+ + phosphate | system | 6.3.5.5 | carB [WP_005422124.1] or NQ503_RS03575 [WP_005422125.1] | -
L-ornithine carbamoyltransferase;ornithine carbamoyltransferase, catabolic | carbamoyl phosphate + L-ornithine <-> L-citrulline + H+ + phosphate | system | 2.1.3.3 | argF [WP_005421529.1] | -
arginosuccinate synthetase;argininosuccinate synthase | ATP + L-aspartate + L-citrulline -> AMP + L-arginino-succinate + diphosphate + H+ | system | 6.3.4.5 | NQ503_RS03185 [WP_005424322.1] | -
argininosuccinate lyase;argininosuccinase | L-arginino-succinate <-> L-arginine + fumarate | system | 4.3.2.1 | argH [WP_044924829.1] | -

Subsystem: L-arginine biosynthesis I (via L-ornithine)